One subsystem of 357276.0 (lanl/friendlyNets), a genome-scale metabolic model of Phocaeicola dorei: 65 reactions and 49 genes.
The model file names no subsystems; reactions are grouped by the subsystem or pathway that their identifiers have in BiGG, VMH, KEGG or MetaCyc, so a group may be only a fragment of its pathway.

reaction | equation | compartment | EC | gene rule | PMID
XTP pyrophosphohydrolase | XTP + H2O => XMP + PPi + 2 H+ | cytosol | 3.6.1.-, 3.6.1.19, 3.6.1.66 | WP_038608343.1 | -
Xanthosine-5'-phosphate:L-glutamine amido-ligase (AMP-forming) | H2O + ATP + L-Glutamine + XMP => PPi + AMP + L-Glutamate + 3 H+ + GMP | cytosol | 6.3.5.2 | guaA or guaA or WP_002560992.1 or guaA or guaA | -
Guanosine 5'-monophosphate phosphohydrolase | GMP + H2O => Guanosine + Phosphate | cytosol | 3.1.3.5 | GKD17_RS09170 or GKD17_RS16925 or GKD17_RS08125 or GKD17_RS16920 or surE | -
guanosine:phosphate alpha-D-ribosyltransferase | Phosphate + Guanosine <=> Guanine + Ribose 1-phosphate | cytosol | 2.4.2.1, 2.4.2.15 | WP_007844403.1 or WP_007851190.1 | -
GMP:diphosphate 5-phospho-alpha-D-ribosyltransferase | PRPP + Guanine => PPi + H+ + GMP | cytosol | 2.4.2.22, 2.4.2.7, 2.4.2.8 | hpt | -
ATP:GMP phosphotransferase | ATP + H+ + GMP <=> ADP + GDP | cytosol | 2.7.4.8 | gmk | -
Deoxyguanosine:orthophosphate ribosyltransferase | Phosphate + Deoxyguanosine <=> Guanine + deoxyribose-1-phosphate | cytosol | 2.4.2.1, 2.4.2.4 | WP_007844403.1 or WP_007851190.1 | -
Guanine aminohydrolase | H2O + H+ + Guanine => NH3 + XAN | cytosol | 3.5.4.3 | GKD17_RS03295 | -
XMP:pyrophosphate phosphoribosyltransferase | PRPP + XAN => PPi + H+ + XMP | cytosol | 2.4.2.22, 2.4.2.8 | xpt | -
Xanthosine 5'-phosphate phosphohydrolase | H2O + XMP => Phosphate + Xanthosine | cytosol | 3.1.3.5 | surE or GKD17_RS16925 or GKD17_RS08125 or GKD17_RS16920 or GKD17_RS09170 | -
Xanthosine:orthophosphate ribosyltransferase | Phosphate + Xanthosine <=> XAN + Ribose 1-phosphate | cytosol | 2.4.2.-, 2.4.2.1 | WP_007844403.1 or WP_007851190.1 | -
inosine:phosphate alpha-D-ribosyltransferase | Inosine + Phosphate <=> Ribose 1-phosphate + HYXN | cytosol | 2.4.2.1, 2.4.2.15 | WP_007844403.1 or WP_007851190.1 | -
IMP:diphosphate phospho-D-ribosyltransferase | PRPP + HYXN => IMP + PPi + H+ | cytosol | 2.4.2.8 | hpt | -
IMP:L-aspartate ligase (GDP-forming) | GTP + L-Aspartate + IMP => Phosphate + GDP + 2 H+ + Adenylosuccinate | cytosol | 6.3.4.4 | WP_007842241.1 | -
N6-(1,2-dicarboxyethyl)AMP AMP-lyase (fumarate-forming) | Adenylosuccinate <=> AMP + Fumarate | cytosol | 4.3.2.2 | purB or purB | -
1-(5'-Phosphoribosyl)-5-amino-4-(N-succinocarboxamide)-imidazole AMP-lyase | SAICAR <=> H+ + Fumarate + AICAR | cytosol | 4.3.2.2 | purB | -
1-(5'-Phosphoribosyl)-5-amino-4-imidazolecarboxamide:pyrophosphate phosphoribosyltransferase | AICAR + PPi + H+ <=> 5-Amino-4-imidazolecarboxyamide + PRPP | cytosol | 2.4.2.7 | GKD17_RS23045 | -
AMP:diphosphate phospho-D-ribosyltransferase | PRPP + Adenine => PPi + AMP + H+ | cytosol | 2.4.2.7, 2.4.2.8 | GKD17_RS23045 | -
5-phosphoribosylamine:diphosphate phospho-alpha-D-ribosyltransferase (glutamate-amidating) | H2O + L-Glutamine + PRPP => 5-Phosphoribosylamine + PPi + L-Glutamate + H+ | cytosol | 2.4.2.14 | WP_087338924.1 or WP_007846411.1 | -
5-Phospho-D-ribosylamine:glycine ligase (ADP-forming) | ATP + Glycine + 5-Phosphoribosylamine => ADP + Phosphate + H+ + GAR | cytosol | 6.3.4.13 | WP_007854739.1 | -
10-Formyltetrahydrofolate:5'-phosphoribosylglycinamide formyltransferase | 10-Formyltetrahydrofolate + GAR <=> H+ + Tetrahydrofolate + N-Formyl-GAR | cytosol | 2.1.2.2 | purN | -
10-Formyltetrahydrofolate:5'-phosphoribosyl-5-amino-4-imidazolecarboxamide formyltransferase | 10-Formyltetrahydrofolate + AICAR <=> Tetrahydrofolate + FAICAR | cytosol | 2.1.2.3 | WP_007831421.1 or purH | -
IMP 1,2-hydrolase (decyclizing) | H2O + IMP <=> FAICAR | cytosol | 2.1.2.3, 3.5.4.10 | purH | -
5'-Phosphoribosylformylglycinamide:L-glutamine amido-ligase (ADP-forming) | H2O + ATP + L-Glutamine + N-Formyl-GAR => ADP + Phosphate + L-Glutamate + H+ + 5'-Phosphoribosylformylglycinamidine | cytosol | 6.3.5.3 | WP_087338859.1 and WP_087338859.1 | -
2-(Formamido)-N1-(5-phosphoribosyl)acetamidine cyclo-ligase (ADP-forming) | 5'-Phosphoribosylformylglycinamidine + ATP => AIR + ADP + Phosphate + H+ | cytosol | 6.3.3.1 | GKD17_RS16640 | -
Inosine 5'-monophosphate phosphohydrolase | H2O + IMP => Phosphate + Inosine | cytosol | 3.1.3.5, 3.1.3.99 | surE or GKD17_RS16925 or GKD17_RS08125 or GKD17_RS16920 or GKD17_RS09170 | -
IMP:NAD+ oxidoreductase | H2O + NAD + IMP <=> NADH + H+ + XMP | cytosol | 1.1.1.205 | guaB | -
Deoxyinosine:orthophosphate ribosyltransferase | Deoxyinosine + Phosphate <=> HYXN + deoxyribose-1-phosphate | cytosol | 2.4.2.1, 2.4.2.4 | WP_007844403.1 or WP_007851190.1 | -
Deoxyadenosine:orthophosphate ribosyltransferase | Deoxyadenosine + Phosphate <=> deoxyribose-1-phosphate + Adenine | cytosol | 2.4.2.1 | WP_007844403.1 or WP_007851190.1 | -
AMP phosphoribohydrolase | H2O + AMP <=> ribose-5-phosphate + Adenine | cytosol | 3.2.2.4 | GKD17_RS11650 | -
Adenosine:phosphate alpha-D-ribosyltransferase | Phosphate + Adenosine <=> Adenine + Ribose 1-phosphate | cytosol | 2.4.2.1 | WP_007844403.1 or WP_007851190.1 | -
guanosine-3',5'-bis(diphosphate) 3'-diphosphohydrolase | Guanosine 3',5'-bis(diphosphate) + H2O => PPi + GDP | cytosol | 3.1.7.2 | GKD17_RS03210 | -
ATP:AMP phosphotransferase | ATP + AMP + H+ <=> 2 ADP | cytosol | 2.7.4.3 | GKD17_RS02135 | -
2'-Deoxyguanosine 5'-triphosphate:oxydized-thioredoxin 2'-oxidoreductase | GTP + trdrd => H2O + dGTP + trdox | cytosol | 1.17.4.2 | WP_007842195.1 or nrdD | -
dGTP:pyruvate 2-O-phosphotransferase | dGTP + Pyruvate <=> dGDP + Phosphoenolpyruvate + H+ | cytosol | 2.7.1.40 | pyk | -
dATP:pyruvate 2-O-phosphotransferase | Pyruvate + dATP <=> Phosphoenolpyruvate + H+ + dADP | cytosol | 2.7.1.40 | pyk | -
ATP:dAMP phosphotransferase | dAMP + ATP + H+ <=> ADP + dADP | cytosol | 2.7.4.11, 2.7.4.3 | GKD17_RS02135 | -
ATP:dADP phosphotransferase | ATP + dADP <=> ADP + dATP | cytosol | 2.7.4.6 | ndk | -
ATP:(d)GMP phosphotransferase | ATP + H+ + dGMP <=> ADP + dGDP | cytosol | 2.7.4.12, 2.7.4.8 | gmk | -
ATP:dGDP phosphotransferase | ATP + dGDP <=> ADP + dGTP | cytosol | 2.7.4.6 | ndk | -
2'-Deoxyguanosine 5'-triphosphate diphosphohydrolase | H2O + dGTP => PPi + 2 H+ + dGMP | cytosol | 3.6.1.-, 3.6.1.19 | WP_202190788.1 | -
2'-Deoxyguanosine 5'-monophosphate phosphohydrolase | dGMP + H2O => Deoxyguanosine + Phosphate | cytosol | 3.1.3.5 | GKD17_RS16925 or GKD17_RS08125 or GKD17_RS16920 or GKD17_RS09170 or surE | -
ATP:GDP phosphotransferase | ATP + GDP <=> ADP + GTP | cytosol | 2.7.4.6 | ndk | -
Adenosine 5'-monophosphate phosphohydrolase | H2O + AMP => Adenosine + Phosphate | cytosol | 3.1.3.5 | GKD17_RS16925 or GKD17_RS08125 or GKD17_RS16920 or surE | -
5-carboxyamino-1-(5-phospho-D-ribosyl)imidazole carboxymutase | 5-phosphoribosyl-5-carboxyaminoimidazole <=> 5'-Phosphoribosyl-4-carboxy-5-aminoimidazole | cytosol | 5.4.99.18 | purE | -
1-(5-Phosphoribosyl)-5-amino-4-carboxyimidazole:L-aspartate ligase (ADP-forming) | 5'-Phosphoribosyl-4-carboxy-5-aminoimidazole + ATP + L-Aspartate => SAICAR + ADP + Phosphate + H+ | cytosol | 6.3.2.6 | GKD17_RS06680 | -
ATP:IDP phosphotransferase | ATP + IDP <=> ADP + ITP | cytosol | 2.7.4.6 | ndk | -
Inosine 5'-triphosphate pyrophosphohydrolase | ITP + H2O => PPi + 2 H+ + IMP | cytosol | 3.6.1.-, 3.6.1.19, 3.6.1.8 | WP_038608343.1 | -
ADPribose ribophosphohydrolase | ADPribose + H2O => AMP + 2 H+ + ribose-5-phosphate | cytosol | 3.6.1.-, 3.6.1.13, 3.6.1.21 | GKD17_RS11320 | -
2'-Deoxyadenosine 5'-diphosphate:oxidized-thioredoxin 2'-oxidoreductase | ADP + trdrd => H2O + dADP + trdox | cytosol | 1.17.4.1 | GKD17_RS10725 or WP_117682173.1 | -
ATP:sulfate adenylyltransferase | ATP + Sulfate => PPi + APS | cytosol | 2.7.7.4 | WP_007843651.1 or WP_087339592.1 | -
ATP:adenylylsulfate 3'-phosphotransferase | ATP + APS => 3-phosphoadenylylsulfate + ADP + H+ | cytosol | 2.7.1.25 | cysC | -
GTP:pyruvate 2-O-phosphotransferase | Pyruvate + GTP => GDP + Phosphoenolpyruvate + H+ | cytosol | 2.7.1.40 | pyk | -
ATP:GTP 3'-diphosphotransferase | ATP + GTP => Guanosine 5'-triphosphate,3'-diphosphate + AMP + 2 H+ | cytosol | 2.7.6.5 | GKD17_RS03210 or GKD17_RS08355 | -
2',3'-Cyclic AMP 3'-nucleotidohydrolase | 2',3'-Cyclic AMP + H2O => 3'-AMP + H+ | cytosol | 3.1.4.16 | GKD17_RS08125 | -
2',3'-Cyclic GMP 3'-nucleotidohydrolase | 2',3'-Cyclic GMP + H2O => Gp + H+ | cytosol | 3.1.4.16 | GKD17_RS08125 | -
GTP phosphohydrolase (vesicle-releasing) | H2O + GTP => Phosphate + GDP + H+ | cytosol | 3.6.1.15, 3.6.1.5, 3.6.5.1 | rsgA | -
2'-Deoxyadenosine 5'-monophosphate phosphohydrolase | H2O + dAMP => Phosphate + Deoxyadenosine | cytosol | 3.1.3.5 | surE or GKD17_RS09170 or GKD17_RS16925 or GKD17_RS08125 or GKD17_RS16920 | -
GTP diphosphohydrolase (diphosphate-forming) | H2O + GTP => PPi + 2 H+ + GMP | cytosol | 3.6.1.19, 3.6.1.8 | WP_202190788.1 | -
2'-Deoxyguanosine 5'-diphosphate:oxidized-thioredoxin 2'-oxidoreductase | GDP + trdrd => H2O + dGDP + trdox | cytosol | 1.17.4.1 | GKD17_RS10725 or WP_117682173.1 or WP_087339594.1 or trxA or WP_007841929.1 or trxA or trxA or GKD17_RS11070 or WP_087336618.1 | -
ATP diphosphohydrolase (diphosphate-forming) | H2O + ATP => PPi + AMP + 2 H+ | cytosol | 3.6.1.8 | WP_202190788.1 | -
ATP:dIDP phosphotransferase | dIDP + ATP <=> ADP + dITP | cytosol | 2.7.4.6 | ndk | -
2'-Deoxyinosine-5'-triphosphate pyrophosphohydrolase | dITP + H2O => dIMP + PPi + 2 H+ | cytosol | 3.6.1.-, 3.6.1.19 | WP_038608343.1 | -
2'-Deoxyadenosine 5'-triphosphate:oxydized-thioredoxin 2'-oxidoreductase | ATP + trdrd => H2O + dATP + trdox | cytosol | 1.17.4.2 | WP_007842195.1 or nrdD | -
rxn04457 | 5-Hydroxy-2-oxo-4-ureido-2,5-dihydro-1H-imidazole-5-carboxylate => (R)-Allantoin + CO2 | cytosol | - | - | -

Subsystem: Purine metabolism